Metabolite Repair in Escherichia coli (genome 562.61702)
Subsystem of BiGGr 562_61702, a genome-scale metabolic model of Escherichia coli (genome 562.61702). It holds 8 reactions and 2 genes.
The model file names no subsystems; reactions are grouped by the subsystem or pathway that their identifiers have in BiGG, VMH, KEGG or MetaCyc, so a group may be only a fragment of its pathway.

1. NADPHX dehydratase (NADPHXD)
   ADP(3-) + (S)-NADPHX(4-) → adenosine 5'-monophosphate(2-) + hydron + NADPH(4-) + hydrogenphosphate  (cytosol)
   Genes: HBOKIJIA_00298

2. NADPH hydratase (NADPHHR)
   water + NADPH(4-) → (R)-NADPHX(4-)  (cytosol)
   Genes: HBOKIJIA_02483

3. NADPHX epimerase (NADPHXE)
   (R)-NADPHX(4-) ⇌ (S)-NADPHX(4-)  (cytosol)
   Genes: HBOKIJIA_00298

4. NADPH hydratase (NADPHHS)
   water + NADPH(4-) → (S)-NADPHX(4-)  (cytosol)
   Genes: HBOKIJIA_02483

5. NADH hydratase (NADHHR)
   water + NADH(2-) → (R)-NADHX(2-)  (cytosol)
   Genes: HBOKIJIA_02483

6. NADHX epimerase (NADHXE)
   (S)-NADHX(2-) ⇌ (R)-NADHX(2-)  (cytosol)
   Genes: HBOKIJIA_00298

7. NADHX dehydratase (NADHXD)
   ADP(3-) + (S)-NADHX(2-) → adenosine 5'-monophosphate(2-) + hydron + NADH(2-) + hydrogenphosphate  (cytosol)
   Genes: HBOKIJIA_00298

8. NADH hydratase (NADHHS)
   water + NADH(2-) → (S)-NADHX(2-)  (cytosol)
   Genes: HBOKIJIA_02483